Pathway: Metabolic pathways - Allomuricauda ruestringensis (part 4 of 6)
KEGG pathway mrs01100
Organism: Allomuricauda ruestringensis (Prokaryotes > Bacteria > Bacteroidota > Flagellimonas)
Genes are placed on KEGG's reference pathway by orthology. The organism may not use every step.

[C5 isoprenoid biosynthesis, mevalonate pathway (module M00095, partly present)]
(6) (R)-5-Diphosphomevalonate <=> Isopentenyl diphosphate. ATP + (R)-5-Diphosphomevalonate <=> ADP + Orthophosphate + Isopentenyl diphosphate + CO2 (R01121, EC 4.1.1.33). Catalysed by diphosphomevalonate decarboxylase: Murru_0943.
(7) Isopentenyl diphosphate <=> Dimethylallyl diphosphate (R01123, EC 5.3.3.2). Catalysed by isopentenyl-diphosphate Delta-isomerase: Murru_0019, Murru_2176.

[Fatty acid biosynthesis, initiation (module M00082, partly present)]
(1) Acetyl-CoA <=> Malonyl-CoA. ATP + Acetyl-CoA + HCO3- <=> ADP + Orthophosphate + Malonyl-CoA (R00742, EC 6.4.1.2). Catalysed by acetyl-CoA carboxylase, biotin carboxylase subunit: Murru_1268; acetyl-CoA carboxylase biotin carboxyl carrier protein: Murru_1267.
(2) Malonyl-CoA <=> Malonyl-[acyl-carrier protein]. Malonyl-CoA + Acyl-carrier protein <=> CoA + Malonyl-[acyl-carrier protein] (R01626, EC 2.3.1.39). Catalysed by [acyl-carrier-protein] S-malonyltransferase: Murru_1896.
(3) From the substrate of step 1: Acetyl-CoA <=> Acetyl-[acyl-carrier protein]. Reaction R01624. No gene is listed for this step.
(4) Acetyl-[acyl-carrier protein] + Malonyl-[acyl-carrier protein] <=> Acetoacetyl-[acp]. Reaction R04355 (Murru_1207), as in step 1 of module M00083.
Alternative to steps 3-4: Acetyl-CoA + Malonyl-[acyl-carrier protein] <=> Acetoacetyl-[acp]. Acetyl-CoA + Malonyl-[acyl-carrier protein] <=> Acetoacetyl-[acp] + CoA + CO2 (R10707, EC 2.3.1.180). Catalysed by 3-oxoacyl-[acyl-carrier-protein] synthase III: Murru_0719, Murru_1266, Murru_2195.

[UDP-MurNAc biosynthesis, Fru-6P => UDP-MurNAc (module M00995, partly present)]
(1) D-Fructose 6-phosphate <=> D-Glucosamine 6-phosphate. L-Glutamine + D-Fructose 6-phosphate <=> L-Glutamate + D-Glucosamine 6-phosphate (R00768, EC 2.6.1.16). Catalysed by glutamine---fructose-6-phosphate transaminase (isomerizing): Murru_1078.
(2) D-Glucosamine 6-phosphate <=> alpha-D-Glucosamine 1-phosphate. Reaction R02060. No gene is listed for this step.
(3) alpha-D-Glucosamine 1-phosphate <=> N-Acetyl-alpha-D-glucosamine 1-phosphate. Reaction R05332. No gene is listed for this step.
(4) N-Acetyl-alpha-D-glucosamine 1-phosphate <=> UDP-N-acetyl-alpha-D-glucosamine. Reaction R00416. No gene is listed for this step.
(5) UDP-N-acetyl-alpha-D-glucosamine <=> UDP-N-acetyl-3-(1-carboxyvinyl)-D-glucosamine. Phosphoenolpyruvate + UDP-N-acetyl-alpha-D-glucosamine <=> UDP-N-acetyl-3-(1-carboxyvinyl)-D-glucosamine + Orthophosphate (R00660, EC 2.5.1.7). Catalysed by UDP-N-acetylglucosamine 1-carboxyvinyltransferase: Murru_2942.
(6) UDP-N-acetyl-3-(1-carboxyvinyl)-D-glucosamine <=> UDP-N-acetylmuramate. UDP-N-acetylmuramate + NAD+ <=> UDP-N-acetyl-3-(1-carboxyvinyl)-D-glucosamine + NADH + H+ (R03191, EC 1.3.1.98). Catalysed by UDP-N-acetylmuramate dehydrogenase: Murru_2101. Alternatively: UDP-N-acetylmuramate + NADP+ <=> UDP-N-acetyl-3-(1-carboxyvinyl)-D-glucosamine + NADPH + H+ (R03192, EC 1.3.1.98). Catalysed by UDP-N-acetylmuramate dehydrogenase: Murru_2101.

[Phenylalanine biosynthesis, chorismate => phenylpyruvate => phenylalanine (module M00024, partly present)]
(1) Chorismate <=> Prephenate (R01715, EC 5.4.99.5). Catalysed by chorismate mutase: Murru_1977.
(2) Prephenate <=> Phenylpyruvate. Prephenate <=> Phenylpyruvate + H2O + CO2 (R01373, EC 4.2.1.51). Catalysed by prephenate dehydratase: Murru_1974.
(3) Phenylpyruvate <=> L-Phenylalanine. L-Phenylalanine + 2-Oxoglutarate <=> Phenylpyruvate + L-Glutamate (R00694, EC 2.6.1.1, 2.6.1.9). Catalysed by aspartate aminotransferase: Murru_2047, Murru_2102; histidinol-phosphate aminotransferase: Murru_1822, Murru_3114.

[Propanoyl-CoA metabolism, propanoyl-CoA => succinyl-CoA (module M00741, partly present)]
(1) Propanoyl-CoA <=> (S)-Methylmalonyl-CoA. ATP + Propanoyl-CoA + HCO3- <=> ADP + Orthophosphate + (S)-Methylmalonyl-CoA (R01859, EC 6.4.1.3). Catalysed by propionyl-CoA carboxylase beta subunit: Murru_0243.
(2) (S)-Methylmalonyl-CoA <=> (R)-Methylmalonyl-CoA. (R)-Methylmalonyl-CoA <=> (S)-Methylmalonyl-CoA (R02765, EC 5.1.99.1). Catalysed by methylmalonyl-CoA/ethylmalonyl-CoA epimerase: Murru_1290.
(3) (R)-Methylmalonyl-CoA <=> Succinyl-CoA (R00833, EC 5.4.99.2). Catalysed by methylmalonyl-CoA mutase: Murru_0248, Murru_0249.

[Denitrification, nitrate => nitrogen (module M00529, partly present)]
(1) Nitrate <=> Nitrite. Reaction R00798. No gene is listed for this step.
(2) Nitrite <=> Nitric oxide. Nitric oxide + H2O + Ferricytochrome c <=> Nitrite + Ferrocytochrome c + H+ (R00783, EC 1.7.2.1). Catalysed by nitrite reductase (NO-forming): Murru_2669. Alternatively: Nitric oxide + H2O + Oxidized azurin <=> Nitrite + Reduced azurin + H+ (R00785, EC 1.7.2.1). Catalysed by nitrite reductase (NO-forming): Murru_2669.
(3) Nitric oxide <=> Nitrous oxide. Reaction R00294. No gene is listed for this step.
(4) Nitrous oxide <=> Nitrogen. Nitrogen + 2 Ferricytochrome c + H2O <=> Nitrous oxide + 2 Ferrocytochrome c + 2 H+ (R02804, EC 1.7.2.4). Catalysed by nitrous-oxide reductase: Murru_2821.

[Galactose degradation, Leloir pathway, galactose => alpha-D-glucose-1P (module M00632, partly present)]
(1) D-Galactose <=> alpha-D-Galactose (R10619, EC 5.1.3.3). Catalysed by aldose 1-epimerase: Murru_0596.
(2) alpha-D-Galactose <=> alpha-D-Galactose 1-phosphate. ATP + alpha-D-Galactose <=> ADP + alpha-D-Galactose 1-phosphate (R01092, EC 2.7.1.6). Catalysed by galactokinase: Murru_0564, Murru_2108.
(3) alpha-D-Galactose 1-phosphate + UDP-glucose <=> UDP-alpha-D-galactose + D-Glucose 1-phosphate. Reaction R00955. No gene is listed for this step.
(4) UDP-alpha-D-galactose <=> UDP-glucose. Reaction R00291 (Murru_1798), as in step 1 of module M01004.

[Hydroxyproline degradation, trans-4-hydroxy-L-proline => 2-oxoglutarate (module M00948, partly present)]
(1) Hydroxyproline <=> cis-4-Hydroxy-D-proline (R03296, EC 5.1.1.8). Catalysed by 4-hydroxyproline epimerase: Murru_0609.
(2) cis-4-Hydroxy-D-proline <=> 1-Pyrroline-4-hydroxy-2-carboxylate. Reaction R11428. No gene is listed for this step.
(3) 1-Pyrroline-4-hydroxy-2-carboxylate <=> 2,5-Dioxopentanoate. 1-Pyrroline-4-hydroxy-2-carboxylate + H2O <=> 2,5-Dioxopentanoate + Ammonia (R02280, EC 3.5.4.22). Catalysed by 1-pyrroline-4-hydroxy-2-carboxylate deaminase: Murru_0611.
(4) 2,5-Dioxopentanoate <=> 2-Oxoglutarate. 2,5-Dioxopentanoate + NADP+ + H2O <=> 2-Oxoglutarate + NADPH + H+ (R00264, EC 1.2.1.26, 1.2.1.3). Catalysed by aldehyde dehydrogenase (NAD+): Murru_3186; 2,5-dioxopentanoate dehydrogenase: Murru_0610.

[Thiamine biosynthesis, archaea, AIR (+ NAD+) => TMP/TPP (module M00896, partly present)]
(1) Glycine + NAD+ <=> ADP-5-ethyl-4-methylthiazole-2-carboxylate. Reaction R12026. No gene is listed for this step.
(2) ADP-5-ethyl-4-methylthiazole-2-carboxylate <=> 2-(2-Carboxy-4-methylthiazol-5-yl)ethyl phosphate. Reaction R10711. No gene is listed for this step.
(3) New starting compound: Aminoimidazole ribotide <=> 4-Amino-2-methyl-5-(phosphooxymethyl)pyrimidine. Reaction R03472. No gene is listed for this step.
(4) 4-Amino-2-methyl-5-(phosphooxymethyl)pyrimidine <=> 4-Amino-5-hydroxymethyl-2-methylpyrimidine diphosphate. Reaction R04509 (Murru_2594), as in step 3 of module M00899.
(5) 4-Amino-5-hydroxymethyl-2-methylpyrimidine diphosphate + 2-(2-Carboxy-4-methylthiazol-5-yl)ethyl phosphate <=> Thiamin monophosphate. 4-Amino-5-hydroxymethyl-2-methylpyrimidine diphosphate + 2-(2-Carboxy-4-methylthiazol-5-yl)ethyl phosphate <=> Thiamin monophosphate + Diphosphate + CO2 (R10712, EC 2.5.1.3). Catalysed by thiamine-phosphate pyrophosphorylase: Murru_2595.
(6) Thiamin monophosphate <=> Thiamin diphosphate. ATP + Thiamin monophosphate <=> ADP + Thiamin diphosphate (R00617, EC 2.7.4.16). Catalysed by thiamine-monophosphate kinase: Murru_1458.

[Serine biosynthesis, glycerate-3P => serine (module M00020, partly present)]
(1) 3-Phospho-D-glycerate <=> 3-Phosphonooxypyruvate. 3-Phospho-D-glycerate + NAD+ <=> 3-Phosphonooxypyruvate + NADH + H+ (R01513, EC 1.1.1.95). Catalysed by D-3-phosphoglycerate dehydrogenase / 2-oxoglutarate reductase: Murru_0034, Murru_1659, Murru_3068.
(2) 3-Phosphonooxypyruvate <=> O-Phospho-L-serine. O-Phospho-L-serine + 2-Oxoglutarate <=> 3-Phosphonooxypyruvate + L-Glutamate (R04173, EC 2.6.1.52). Catalysed by phosphoserine aminotransferase: Murru_3069.
(3) O-Phospho-L-serine <=> L-Serine. Reaction R00582. No gene is listed for this step.

[Assimilatory nitrate reduction, nitrate => ammonia (module M00531, partly present)]
(1) Nitrate <=> Nitrite. Nitrite + H2O + 2 Oxidized ferredoxin <=> Nitrate + 2 Reduced ferredoxin (R00791, EC 1.7.7.2). Catalysed by ferredoxin-nitrate reductase: Murru_2744.
(2) Nitrite <=> Ammonia. Ammonia + 3 NAD+ + 2 H2O <=> Nitrite + 3 NADH + 3 H+ (R00787, EC 1.7.1.15). Catalysed by nitrite reductase (NADH) large subunit: Murru_2739; nitrite reductase (NADH) small subunit: Murru_2738.

[Guanine ribonucleotide degradation, GMP => Urate (module M00959, partly present)]
(1) GMP <=> Guanosine. GMP + H2O <=> Guanosine + Orthophosphate (R01227, EC 3.1.3.5). Catalysed by 5'-nucleotidase: Murru_3467; 5'/3'-nucleotidase: Murru_0874.
(2) Guanosine <=> Guanine. Guanosine + Orthophosphate <=> Guanine + alpha-D-Ribose 1-phosphate (R02147, EC 2.4.2.1). Catalysed by purine-nucleoside phosphorylase: Murru_0915; purine-nucleoside phosphorylase: Murru_2231.
(3) Guanine <=> Xanthine. Reaction R01676. No gene is listed for this step.
(4) Xanthine <=> Urate. Reaction R02103 or R02107. No gene is listed for this step.

[Lutein biosynthesis, plants, lycopene => lutein (module M01040, partly present)]
(1) Lycopene <=> delta-Carotene. Reaction R06963. No gene is listed for this step.
(2) delta-Carotene <=> alpha-Carotene (R06962, EC 5.5.1.19). Catalysed by lycopene beta-cyclase: Murru_1553.
(3) alpha-Carotene <=> Zeinoxanthin. alpha-Carotene + 2 Reduced ferredoxin + H+ + Oxygen <=> Zeinoxanthin + 2 Oxidized ferredoxin + H2O (R07530, EC 1.14.15.24). Catalysed by beta-carotene 3-hydroxylase: Murru_2223.
(4) Zeinoxanthin <=> Lutein. Reaction R07531. No gene is listed for this step.

[Further reactions]
3-Oxopropanoate <=> 3-Hydroxypropanoate. 3-Hydroxypropanoate + NADP+ <=> 3-Oxopropanoate + NADPH + H+ (R09289, EC 1.1.1.-). Catalysed by 3-hydroxy acid dehydrogenase / malonic semialdehyde reductase: Murru_1174.
OPC8-CoA <=> trans-2-Enoyl-OPC8-CoA. OPC8-CoA + FAD <=> trans-2-Enoyl-OPC8-CoA + FADH2 (R07888, EC 1.3.3.6). Catalysed by acyl-CoA oxidase: Murru_1859.
3-Oxo-OPC8-CoA <=> OPC6-CoA. OPC6-CoA + Acetyl-CoA <=> CoA + 3-Oxo-OPC8-CoA (R07891, EC 2.3.1.16). Catalysed by acetyl-CoA acyltransferase: Murru_0101.
OPC6-CoA <=> trans-2-Enoyl-OPC6-CoA. OPC6-CoA + FAD <=> trans-2-Enoyl-OPC6-CoA + FADH2 (R07892, EC 1.3.3.6). Catalysed by acyl-CoA oxidase: Murru_1859.
3-Oxo-OPC6-CoA <=> OPC4-CoA. OPC4-CoA + Acetyl-CoA <=> CoA + 3-Oxo-OPC6-CoA (R07895, EC 2.3.1.16). Catalysed by acetyl-CoA acyltransferase: Murru_0101.
OPC4-CoA <=> trans-2-Enoyl-OPC4-CoA. OPC4-CoA + FAD <=> trans-2-Enoyl-OPC4-CoA + FADH2 (R07896, EC 1.3.3.6). Catalysed by acyl-CoA oxidase: Murru_1859.
3-Oxo-OPC4-CoA <=> (+)-7-Isojasmonic acid CoA. (+)-7-Isojasmonic acid CoA + Acetyl-CoA <=> CoA + 3-Oxo-OPC4-CoA (R07899, EC 2.3.1.16). Catalysed by acetyl-CoA acyltransferase: Murru_0101.
(2S)-Ethylmalonyl-CoA <=> (2R)-Ethylmalonyl-CoA (R09979, EC 5.1.99.1). Catalysed by methylmalonyl-CoA/ethylmalonyl-CoA epimerase: Murru_1290.
2-Oxoglutarate <=> L-Glutamate. L-Glutamate + NADP+ + H2O <=> 2-Oxoglutarate + Ammonia + NADPH + H+ (R00248, EC 1.4.1.13, 1.4.1.3, 1.4.1.4). Catalysed by glutamate dehydrogenase (NAD(P)+): Murru_0215; glutamate dehydrogenase (NADP+): Murru_1127; glutamate synthase (NADPH) large chain: Murru_0760; glutamate synthase (NADPH) small chain: Murru_0761.
D-Erythrose 4-phosphate + Glycerone phosphate <=> Sedoheptulose 1,7-bisphosphate. Sedoheptulose 1,7-bisphosphate <=> Glycerone phosphate + D-Erythrose 4-phosphate (R01829, EC 4.1.2.13). Catalysed by fructose-bisphosphate aldolase, class II: Murru_2040.
Glutaryl-CoA <=> Crotonoyl-CoA. Glutaryl-CoA + Electron-transferring flavoprotein <=> Crotonoyl-CoA + Reduced electron-transferring flavoprotein + CO2 (R02488, EC 1.3.8.6). Catalysed by glutaryl-CoA dehydrogenase: Murru_1720.
L-2-Aminoadipate 6-semialdehyde <=> L-2-Aminoadipate (R13037). Catalysed by L-aminoadipate-semialdehyde dehydrogenase: Murru_1167.
D-Glycerate <=> 2-Phospho-D-glycerate. D-Glycerate + ATP <=> 2-Phospho-D-glycerate + ADP (R08572, EC 2.7.1.165). Catalysed by glycerate 2-kinase: Murru_1628.
Uridine <=> alpha-D-Ribose 1-phosphate. Uridine + Orthophosphate <=> Uracil + alpha-D-Ribose 1-phosphate (R01876, EC 2.4.2.3). Catalysed by uridine phosphorylase: Murru_3145.
2-Methoxy-6-all-trans-polyprenyl-1,4-benzoquinol <=> 5-Methoxy-2-methyl-3-(all-trans-polyprenyl)benzene-1,4-diol. S-Adenosyl-L-methionine + 2-Methoxy-6-all-trans-polyprenyl-1,4-benzoquinol <=> S-Adenosyl-L-homocysteine + 5-Methoxy-2-methyl-3-(all-trans-polyprenyl)benzene-1,4-diol (R09737, EC 2.1.1.201). Catalysed by demethylmenaquinone methyltransferase / 2-methoxy-6-polyprenyl-1,4-benzoquinol methylase: Murru_2044.
D-Xylulose <=> D-Xylulose 5-phosphate. ATP + D-Xylulose <=> ADP + D-Xylulose 5-phosphate (R01639, EC 2.7.1.17). Catalysed by xylulokinase: Murru_1605.
Cob(II)yrinate a,c diamide <=> Adenosyl cobyrinate a,c diamide. 2 ATP + 2 Cob(II)yrinate a,c diamide + [Reduced NADPH---hemoprotein reductase] <=> 2 Triphosphate + 2 Adenosyl cobyrinate a,c diamide + [Oxidized NADPH---hemoprotein reductase] (R12184, EC 2.5.1.17). Catalysed by cob(I)alamin adenosyltransferase: Murru_0311.
Phenylacetyl-CoA <=> 2-(1,2-Epoxy-1,2-dihydrophenyl)acetyl-CoA. Phenylacetyl-CoA + Oxygen + NADPH + H+ <=> 2-(1,2-Epoxy-1,2-dihydrophenyl)acetyl-CoA + H2O + NADP+ (R09838, EC 1.14.13.149). Catalysed by ring-1,2-phenylacetyl-CoA epoxidase subunit PaaE: Murru_1385.
(3S)-3-Hydroxyadipyl-CoA <=> 3-Oxoadipyl-CoA. (3S)-3-Hydroxyadipyl-CoA + NAD+ <=> 3-Oxoadipyl-CoA + NADH + H+ (R06941, EC 1.1.1.157). Catalysed by 3-hydroxybutyryl-CoA dehydrogenase: Murru_3445.
3-Oxoadipyl-CoA <=> Succinyl-CoA. Succinyl-CoA + Acetyl-CoA <=> CoA + 3-Oxoadipyl-CoA (R00829, EC 2.3.1.16). Catalysed by acetyl-CoA acyltransferase: Murru_0101.
Coproporphyrin III <=> Fe-coproporphyrin III. Fe-coproporphyrin III + 2 H+ <=> Coproporphyrin III + Fe2+ (R11329, EC 4.99.1.9). Catalysed by protoporphyrin/coproporphyrin ferrochelatase: Murru_1496.
(Z)-But-2-ene-1,2,3-tricarboxylate <=> (2S,3R)-3-Hydroxybutane-1,2,3-tricarboxylate. (2S,3R)-3-Hydroxybutane-1,2,3-tricarboxylate <=> (Z)-But-2-ene-1,2,3-tricarboxylate + H2O (R04425, EC 4.2.1.99). Catalysed by aconitate hydratase A / 2-methylisocitrate dehydratase: Murru_2220, Murru_2634.
L-Leucine <=> 4-Methyl-2-oxopentanoate. L-Leucine + 2-Oxoglutarate <=> 4-Methyl-2-oxopentanoate + L-Glutamate (R01090, EC 2.6.1.42). Catalysed by branched-chain amino acid aminotransferase: Murru_0385, Murru_2933.
4-Methyl-2-oxopentanoate + Thiamin diphosphate <=> 3-Methyl-1-hydroxybutyl-ThPP + CO2 (R07601, EC 1.2.4.4). Catalysed by 2-oxoisovalerate dehydrogenase E1 component: Murru_3149.
3-Methyl-1-hydroxybutyl-ThPP + Enzyme N6-(lipoyl)lysine <=> [Dihydrolipoyllysine-residue (2-methylpropanoyl)transferase] S-(3-methylbutanoyl)dihydrolipoyllysine + Thiamin diphosphate (R07602, EC 1.2.4.4). Catalysed by 2-oxoisovalerate dehydrogenase E1 component: Murru_3149.
3-Methylcrotonyl-CoA <=> 3-Methylglutaconyl-CoA. ATP + 3-Methylcrotonyl-CoA + HCO3- <=> ADP + Orthophosphate + 3-Methylglutaconyl-CoA (R04138, EC 6.4.1.4). Catalysed by 3-methylcrotonyl-CoA carboxylase beta subunit: Murru_2982.
(S)-3-Hydroxy-3-methylglutaryl-CoA <=> Acetoacetate. (S)-3-Hydroxy-3-methylglutaryl-CoA <=> Acetyl-CoA + Acetoacetate (R01360, EC 4.1.3.4). Catalysed by hydroxymethylglutaryl-CoA lyase: Murru_0361.
D-Glyceraldehyde 3-phosphate + Pyruvate <=> 1-Deoxy-D-xylulose 5-phosphate. Pyruvate + D-Glyceraldehyde 3-phosphate <=> 1-Deoxy-D-xylulose 5-phosphate + CO2 (R05636, EC 2.2.1.7). Catalysed by 1-deoxy-D-xylulose-5-phosphate synthase: Murru_1538.
Oxaloacetate <=> L-Aspartate. L-Aspartate + 2-Oxoglutarate <=> Oxaloacetate + L-Glutamate (R00355, EC 2.6.1.1). Catalysed by aspartate aminotransferase: Murru_2047, Murru_2102.
(6Z,9Z,12Z,15Z,18Z,21Z)-Tetracosahexaenoyl-CoA => (2E,6Z,9Z,12Z,15Z,18Z,21Z)-Tetracosaheptaenoyl-CoA. (6Z,9Z,12Z,15Z,18Z,21Z)-Tetracosahexaenoyl-CoA + Oxygen <=> (2E,6Z,9Z,12Z,15Z,18Z,21Z)-Tetracosaheptaenoyl-CoA + Hydrogen peroxide (R07934, EC 1.3.3.6). Catalysed by acyl-CoA oxidase: Murru_1859.
(6Z,9Z,12Z,15Z,18Z)-Tetracosapentaenoyl-CoA => (2E,6Z,9Z,12Z,15Z,18Z)-Tetracosahexaenoyl-CoA. (6Z,9Z,12Z,15Z,18Z)-Tetracosapentaenoyl-CoA + Oxygen <=> (2E,6Z,9Z,12Z,15Z,18Z)-Tetracosahexaenoyl-CoA + Hydrogen peroxide (R07950, EC 1.3.3.6). Catalysed by acyl-CoA oxidase: Murru_1859.
Anthraniloyl-CoA <=> 2-Methylquinolin-4-ol. Anthraniloyl-CoA + 2 Malonyl-CoA <=> 2-Methylquinolin-4-ol + 3 CO2 + 3 CoA (R12049, EC 2.3.1.-). Catalysed by acyl carrier protein: Murru_1208.
Indoleglycerol phosphate <=> Indole. Indoleglycerol phosphate <=> Indole + D-Glyceraldehyde 3-phosphate (R02340, EC 4.2.1.20). Catalysed by tryptophan synthase alpha chain: Murru_2134; tryptophan synthase beta chain: Murru_2135.
Acetate <=> Acetyl-CoA. ATP + Acetate + CoA <=> AMP + Diphosphate + Acetyl-CoA (R00235, EC 6.2.1.1). Catalysed by acetyl-CoA synthetase: Murru_2926.
L-Gulonate <=> L-Gulono-1,4-lactone. L-Gulono-1,4-lactone + H2O <=> L-Gulonate (R02933, EC 3.1.1.17). Catalysed by gluconolactonase: Murru_3161.
5,10-Methylenetetrahydrofolate <=> 5-Methyltetrahydrofolate. 5-Methyltetrahydrofolate + NAD+ <=> 5,10-Methylenetetrahydrofolate + NADH + H+ (R07168, EC 1.5.1.54). Catalysed by methylenetetrahydrofolate reductase (NADH): Murru_1968.
2-Oxo-3-hydroxy-4-phosphobutanoate <=> O-Phospho-4-hydroxy-L-threonine. O-Phospho-4-hydroxy-L-threonine + 2-Oxoglutarate <=> 2-Oxo-3-hydroxy-4-phosphobutanoate + L-Glutamate (R05085, EC 2.6.1.52). Catalysed by phosphoserine aminotransferase: Murru_3069.
3-Amino-2-oxopropyl phosphate <=> Pyridoxine phosphate. 3-Amino-2-oxopropyl phosphate + 1-Deoxy-D-xylulose 5-phosphate <=> Pyridoxine phosphate + Orthophosphate + 2 H2O (R05838, EC 2.6.99.2). Catalysed by pyridoxine 5-phosphate synthase: Murru_1921.
Pyridoxine phosphate <=> Pyridoxal phosphate. Pyridoxine phosphate + Oxygen <=> Hydrogen peroxide + Pyridoxal phosphate (R00278, EC 1.4.3.5). Catalysed by pyridoxamine 5'-phosphate oxidase: Murru_2418.
D-Glyceraldehyde 3-phosphate <=> 3-Phospho-D-glycerate. D-Glyceraldehyde 3-phosphate + NADP+ + H2O <=> 3-Phospho-D-glycerate + NADPH + H+ (R01058, EC 1.2.1.9). Catalysed by glyceraldehyde-3-phosphate dehydrogenase (NADP+): Murru_3247.
IMP <=> Inosine. IMP + H2O <=> Inosine + Orthophosphate (R01126, EC 3.1.3.5). Catalysed by 5'-nucleotidase: Murru_3467; 5'/3'-nucleotidase: Murru_0874.
AMP <=> Adenosine. AMP + H2O <=> Adenosine + Orthophosphate (R00183, EC 3.1.3.5). Catalysed by 5'-nucleotidase: Murru_3467; 5'/3'-nucleotidase: Murru_0874.
Inosine <=> Hypoxanthine. Inosine + Orthophosphate <=> Hypoxanthine + alpha-D-Ribose 1-phosphate (R01863, EC 2.4.2.1). Catalysed by purine-nucleoside phosphorylase: Murru_0915; purine-nucleoside phosphorylase: Murru_2231.
Thiamin monophosphate <=> Thiamine. Thiamin monophosphate + H2O <=> Thiamine + Orthophosphate (R02135, EC 3.1.3.100). Catalysed by ribosome biogenesis GTPase / thiamine phosphate phosphatase: Murru_1981.
L-Tryptophan <=> Tryptamine. L-Tryptophan <=> Tryptamine + CO2 (R00685, EC 4.1.1.105, 4.1.1.28). Catalysed by aromatic-L-amino-acid/L-tryptophan decarboxylase: Murru_1972.
2-trans,6-trans-Farnesal <=> Farnesoic acid. 2-trans,6-trans-Farnesal + NAD+ + H2O <=> Farnesoic acid + NADH + H+ (R08146, EC 1.2.1.3). Catalysed by aldehyde dehydrogenase (NAD+): Murru_3186.
3-Ureidopropionate <=> beta-Alanine. 3-Ureidopropionate + H2O <=> beta-Alanine + CO2 + Ammonia (R00905, EC 3.5.1.6). Catalysed by beta-ureidopropionase / N-carbamoyl-L-amino-acid hydrolase: Murru_1196.
(R)-3-Ureidoisobutyrate <=> (R)-3-Amino-2-methylpropanoate. (R)-3-Ureidoisobutyrate + H2O <=> (R)-3-Amino-2-methylpropanoate + CO2 + Ammonia (R04666, EC 3.5.1.6). Catalysed by beta-ureidopropionase / N-carbamoyl-L-amino-acid hydrolase: Murru_1196.
Pimeloyl-[acyl-carrier protein] <=> 8-Amino-7-oxononanoate. Pimeloyl-[acyl-carrier protein] + L-Alanine <=> 8-Amino-7-oxononanoate + Acyl-carrier protein + CO2 (R10124, EC 2.3.1.47). Catalysed by 8-amino-7-oxononanoate synthase: Murru_0154.
Pimeloyl-CoA <=> 8-Amino-7-oxononanoate. Pimeloyl-CoA + L-Alanine <=> 8-Amino-7-oxononanoate + CoA + CO2 (R03210, EC 2.3.1.47). Catalysed by 8-amino-7-oxononanoate synthase: Murru_0154.
ADP-glucose <=> Amylose. ADP-glucose + Amylose <=> ADP + Amylose (R02421, EC 2.4.1.21). Catalysed by starch synthase: Murru_0650, Murru_1076.
Amylose <=> Starch (R02110, EC 2.4.1.18). Catalysed by 1,4-alpha-glucan branching enzyme: Murru_2397.
L-Threonine <=> 2-Oxobutanoate. L-Threonine <=> 2-Oxobutanoate + Ammonia (R00996, EC 4.3.1.19). Catalysed by threonine dehydratase: Murru_3248.
(Gal)1 (GlcNAc)2 (S)1 <=> (Gal)1 (GlcNAc)1 (S)1. G13074 + H2O <=> G01391 + N-Acetyl-D-glucosamine (R07809, EC 3.2.1.52). Catalysed by hexosaminidase: Murru_0331.
(Gal)1 (GlcNAc)2 (S)2 <=> (Gal)1 (GlcNAc)1 (S)1. G13073 + H2O <=> G01391 + N-Acetyl-D-glucosamine 6-sulfate (R07810, EC 3.2.1.52). Catalysed by hexosaminidase: Murru_0331.
L-Cystathionine <=> L-Cysteine. L-Cystathionine + H2O <=> L-Cysteine + Ammonia + 2-Oxobutanoate (R01001, EC 4.4.1.1). Catalysed by cystathionine gamma-lyase: Murru_1128.
7,8-Dihydroneopterin 3'-triphosphate <=> 6-Pyruvoyltetrahydropterin. 7,8-Dihydroneopterin 3'-triphosphate <=> 6-Pyruvoyltetrahydropterin + Triphosphate (R04286, EC 4.2.3.12). Catalysed by 6-pyruvoyltetrahydropterin/6-carboxytetrahydropterin synthase: Murru_0741, Murru_2177, Murru_2904.
L-Serine <=> O-Acetyl-L-serine. L-Serine + Acetyl-CoA <=> O-Acetyl-L-serine + CoA (R00586, EC 2.3.1.30). Catalysed by serine O-acetyltransferase: Murru_1366, Murru_3126.
L-Tyrosine <=> Tyramine. L-Tyrosine <=> Tyramine + CO2 (R00736, EC 4.1.1.28). Catalysed by aromatic-L-amino-acid/L-tryptophan decarboxylase: Murru_1972.
Ammonia <=> L-Glutamine. ATP + L-Glutamate + Ammonia <=> ADP + Orthophosphate + L-Glutamine (R00253, EC 6.3.1.2). Catalysed by glutamine synthetase: Murru_0412, Murru_0414.
(2R)-3-Sulfolactate <=> 3-Sulfopyruvate. (2R)-3-Sulfolactate + NAD+ <=> 3-Sulfopyruvate + NADH + H+ (R07136, EC 1.1.1.37). Catalysed by malate dehydrogenase: Murru_0501.
N-Acetylornithine <=> L-Ornithine. N-Acetylornithine + H2O <=> Acetate + L-Ornithine (R00669, EC 3.5.1.16). Catalysed by acetylornithine deacetylase: Murru_0933.
L-Aspartate <=> Iminoaspartate. L-Aspartate + Oxygen <=> Iminoaspartate + Hydrogen peroxide (R00481, EC 1.4.3.16). Catalysed by L-aspartate oxidase: Murru_2907.
Propanoyl-CoA <=> Propenoyl-CoA. Propanoyl-CoA + Oxygen <=> Propenoyl-CoA + Hydrogen peroxide (R12356, EC 1.3.3.6). Catalysed by acyl-CoA oxidase: Murru_1859.
3-Dehydrosphinganine <=> Sphinganine. Sphinganine + NADP+ <=> 3-Dehydrosphinganine + NADPH + H+ (R02978, EC 1.1.1.102). Catalysed by 3-dehydrosphinganine reductase: Murru_3417.
5-Carboxymethyl-2-hydroxymuconate <=> 5-Carboxy-2-oxohept-3-enedioate (R04379, EC 5.3.3.10). Catalysed by 5-carboxymethyl-2-hydroxymuconate isomerase: Murru_2702.
L-Ribulose 5-phosphate <=> D-Xylulose 5-phosphate (R05850, EC 5.1.3.4). Catalysed by L-ribulose-5-phosphate 4-epimerase: Murru_0598.
D-Galacturonate <=> D-Tagaturonate (R01983, EC 5.3.1.12). Catalysed by glucuronate isomerase: Murru_2759.
(8S)-3',8-Cyclo-7,8-dihydroguanosine 5'-triphosphate <=> Precursor Z. (8S)-3',8-Cyclo-7,8-dihydroguanosine 5'-triphosphate + H2O <=> Precursor Z + Diphosphate (R11372, EC 4.6.1.17). Catalysed by cyclic pyranopterin monophosphate synthase: Murru_3379.
Precursor Z <=> Molybdopterin. Precursor Z + 2 Thiocarboxy-[sulfur-carrier protein] <=> Molybdopterin + 2 Sulfur-carrier protein (R09395, EC 2.8.1.12). Catalysed by molybdopterin synthase catalytic subunit: Murru_3380.
Adenylated molybdopterin <=> Molybdoenzyme molybdenum cofactor. Adenylated molybdopterin + Molybdate <=> Molybdoenzyme molybdenum cofactor + AMP + H2O (R09735, EC 2.10.1.1). Catalysed by molybdopterin molybdotransferase: Murru_3377.
L-Serine <=> Pyruvate. L-Serine <=> Pyruvate + Ammonia (R00220, EC 4.3.1.17, 4.3.1.19). Catalysed by L-serine dehydratase: Murru_3403; threonine dehydratase: Murru_3248.
3-Aminopropanal <=> beta-Alanine. 3-Aminopropanal + NAD+ + H2O <=> beta-Alanine + NADH + H+ (R00904, EC 1.2.1.3). Catalysed by aldehyde dehydrogenase (NAD+): Murru_3186.
UDP-2-acetamido-2-deoxy-alpha-D-ribo-hex-3-uluronate <=> UDP-2-acetamido-3-amino-2,3-dideoxy-alpha-D-glucuronate. UDP-2-acetamido-2-deoxy-alpha-D-ribo-hex-3-uluronate + L-Glutamate <=> UDP-2-acetamido-3-amino-2,3-dideoxy-alpha-D-glucuronate + 2-Oxoglutarate (R10141, EC 2.6.1.98). Catalysed by UDP-2-acetamido-2-deoxy-ribo-hexuluronate aminotransferase: Murru_1797.
L-Arginine <=> Agmatine. L-Arginine <=> Agmatine + CO2 (R00566, EC 4.1.1.19). Catalysed by arginine decarboxylase: Murru_0165.
N4-Acetylaminobutanal <=> 4-Acetamidobutanoate. N4-Acetylaminobutanal + NAD+ + H2O <=> 4-Acetamidobutanoate + NADH + H+ (R05050, EC 1.2.1.3). Catalysed by aldehyde dehydrogenase (NAD+): Murru_3186.
5-Hydroxy-L-tryptophan <=> Serotonin. 5-Hydroxy-L-tryptophan <=> Serotonin + CO2 (R02701, EC 4.1.1.28). Catalysed by aromatic-L-amino-acid/L-tryptophan decarboxylase: Murru_1972.
3,4-Dihydroxy-L-phenylalanine <=> Dopamine. 3,4-Dihydroxy-L-phenylalanine <=> Dopamine + CO2 (R02080, EC 4.1.1.28). Catalysed by aromatic-L-amino-acid/L-tryptophan decarboxylase: Murru_1972.
1-Acyl-sn-glycerol 3-phosphate <=> Phosphatidate. Phosphatidate + CoA <=> 1-Acyl-sn-glycerol 3-phosphate + Acyl-CoA (R02241, EC 2.3.1.51). Catalysed by 1-acyl-sn-glycerol-3-phosphate acyltransferase: Murru_1435, Murru_1506.
Canthaxanthin <=> Phoenicoxanthin. Canthaxanthin + 2 Reduced ferredoxin + H+ + Oxygen <=> Phoenicoxanthin + 2 Oxidized ferredoxin + H2O (R07568, EC 1.14.15.24). Catalysed by beta-carotene 3-hydroxylase: Murru_2223.
Phoenicoxanthin <=> Astaxanthin. Phoenicoxanthin + 2 Reduced ferredoxin + H+ + Oxygen <=> Astaxanthin + 2 Oxidized ferredoxin + H2O (R07572, EC 1.14.15.24). Catalysed by beta-carotene 3-hydroxylase: Murru_2223.
1,6-Anhydro-N-acetyl-beta-muramate <=> N-Acetylmuramic acid 6-phosphate. ATP + 1,6-Anhydro-N-acetyl-beta-muramate + H2O <=> ADP + N-Acetylmuramic acid 6-phosphate (R12755, EC 2.7.1.170). Catalysed by anhydro-N-acetylmuramic acid kinase: Murru_0240.
Prephenate <=> 3-(4-Hydroxyphenyl)pyruvate. Prephenate + NAD+ <=> 3-(4-Hydroxyphenyl)pyruvate + CO2 + NADH + H+ (R01728, EC 1.3.1.12). Catalysed by prephenate dehydrogenase: Murru_1976.
alpha-D-Glucose 6-phosphate <=> D-Glucose 1-phosphate. D-Glucose 1-phosphate <=> alpha-D-Glucose 6-phosphate (R00959, EC 5.4.2.2). Catalysed by phosphoglucomutase: Murru_0088.
L-Arogenate <=> L-Phenylalanine. L-Arogenate <=> L-Phenylalanine + H2O + CO2 (R00691, EC 4.2.1.51). Catalysed by prephenate dehydratase: Murru_1974.
L-Glutamate 5-semialdehyde <=> L-Glutamate. L-Glutamate 5-semialdehyde + NADP+ + H2O <=> L-Glutamate + NADPH + H+ (R13148, EC 1.2.1.88). Catalysed by 1-pyrroline-5-carboxylate dehydrogenase: Murru_2053, Murru_2733.
D-Glucose 1-phosphate <=> D-Glucose 6-phosphate (R08639, EC 5.4.2.2). Catalysed by phosphoglucomutase: Murru_0088.
Thiosulfate <=> Tetrathionate. 2 Thiosulfate + 2 Ferricytochrome c <=> Tetrathionate + 2 Ferrocytochrome c (R00029, EC 1.8.2.2). Catalysed by thiosulfate dehydrogenase: Murru_1861.
Hexadecanoic acid <=> Palmitoyl-CoA. ATP + Hexadecanoic acid + CoA <=> AMP + Palmitoyl-CoA + Diphosphate (R01280, EC 6.2.1.3). Catalysed by long-chain-fatty-acid---CoA ligase: Murru_0096.
D-Ribose 5-phosphate <=> 5-Phospho-alpha-D-ribose 1-diphosphate. ATP + D-Ribose 5-phosphate <=> AMP + 5-Phospho-alpha-D-ribose 1-diphosphate (R01049, EC 2.7.6.1). Catalysed by ribose-phosphate pyrophosphokinase: Murru_1674.
Thiosulfate <=> Sulfate. Thiosulfate + 5 H2O + 8 Ferricytochrome c <=> 2 Sulfate + 8 Ferrocytochrome c + 10 H+ (R10151). Catalysed by S-sulfosulfanyl-L-cysteine sulfohydrolase: Murru_0077.
2-Oxoadipate <=> Glutaryl-CoA. 2-Oxoadipate + CoA + NAD+ <=> Glutaryl-CoA + CO2 + NADH + H+ (R01933, EC 1.2.1.-). Catalysed by dihydrolipoyl dehydrogenase: Murru_2392, Murru_3269; 2-oxoglutarate dehydrogenase E2 component (dihydrolipoamide succinyltransferase): Murru_1802, Murru_2200.
Malonyl-[acyl-carrier protein] + Hexadecanoyl-[acp] <=> 3-Oxostearoyl-[acp]. Hexadecanoyl-[acp] + Malonyl-[acyl-carrier protein] <=> 3-Oxostearoyl-[acp] + Acyl-carrier protein + CO2 (R07762, EC 2.3.1.179). Catalysed by 3-oxoacyl-[acyl-carrier-protein] synthase II: Murru_1207.
3-Oxostearoyl-[acp] <=> (3R)-3-Hydroxyoctadecanoyl-[acyl-carrier protein]. 3-Oxostearoyl-[acp] + NADPH + H+ <=> (3R)-3-Hydroxyoctadecanoyl-[acyl-carrier protein] + NADP+ (R07763, EC 1.1.1.100). Catalysed by 3-oxoacyl-[acyl-carrier protein] reductase: Murru_0702, Murru_1565, Murru_2949, Murru_3109.
(2E)-Octadecenoyl-[acp] <=> Octadecanoyl-[acyl-carrier protein]. (2E)-Octadecenoyl-[acp] + NADH + H+ <=> Octadecanoyl-[acyl-carrier protein] + NAD+ (R07765, EC 1.3.1.9). Catalysed by enoyl-[acyl-carrier protein] reductase I: Murru_3458; enoyl-[acyl-carrier protein] reductase II: Murru_2364.
Links beta-Carotene and Zeaxanthin. beta-Carotene + 4 Reduced ferredoxin + 2 H+ + 2 Oxygen <=> Zeaxanthin + 4 Oxidized ferredoxin + 2 H2O (R09747, EC 1.14.15.24). Catalysed by beta-carotene 3-hydroxylase: Murru_2223.
CoA <=> Acyl-carrier protein. CoA + Apo-[acyl-carrier protein] <=> Adenosine 3',5'-bisphosphate + Acyl-carrier protein (R01625, EC 2.7.8.-). Catalysed by 4'-phosphopantetheinyl transferase: Murru_1039.
Acyl-carrier protein <=> Pantetheine 4'-phosphate. Acyl-carrier protein + H2O <=> Pantetheine 4'-phosphate + Apo-[acyl-carrier protein] (R01623, EC 3.1.4.14). Catalysed by acyl carrier protein phosphodiesterase: Murru_3164.
Hexadecanoyl-[acp] <=> Hexadecenoyl-[acyl-carrier protein]. Hexadecanoyl-[acp] + 2 Reduced ferredoxin + Oxygen + 2 H+ <=> Hexadecenoyl-[acyl-carrier protein] + 2 Oxidized ferredoxin + 2 H2O (R08161, EC 1.14.19.2). Catalysed by acyl-[acyl-carrier protein] desaturase: Murru_1170.
Acetoacetyl-CoA <=> Acetoacetate. Succinyl-CoA + Acetoacetate <=> Succinate + Acetoacetyl-CoA (R00410, EC 2.8.3.5). Catalysed by 3-oxoacid CoA-transferase subunit A: Murru_1424; 3-oxoacid CoA-transferase subunit B: Murru_1422.
Acetoacetyl-CoA <=> (S)-3-Hydroxybutanoyl-CoA. (S)-3-Hydroxybutanoyl-CoA + NADP+ <=> Acetoacetyl-CoA + NADPH + H+ (R01976, EC 1.1.1.157). Catalysed by 3-hydroxybutyryl-CoA dehydrogenase: Murru_3445.
Propanoyl-CoA <=> 2-Methylacetoacetyl-CoA. Propanoyl-CoA + Acetyl-CoA <=> CoA + 2-Methylacetoacetyl-CoA (R00927, EC 2.3.1.16). Catalysed by acetyl-CoA acyltransferase: Murru_0101.
L-Glutamate <=> L-Glutamine. L-Glutamine + H2O <=> L-Glutamate + Ammonia (R00256, EC 6.3.5.5). Catalysed by carbamoyl-phosphate synthase large subunit: Murru_0059; carbamoyl-phosphate synthase small subunit: Murru_0652.
2-Oxoglutaramate <=> 2-Oxoglutarate. 2-Oxoglutaramate + H2O <=> 2-Oxoglutarate + Ammonia (R00269, EC 3.5.1.3). Catalysed by omega-amidase: Murru_1098.
L-Glutamate <=> D-Glutamate (R00260, EC 5.1.1.3). Catalysed by glutamate racemase: Murru_1929.
2-Oxoglutarate <=> L-Glutamate. 2 L-Glutamate + NADP+ <=> L-Glutamine + 2-Oxoglutarate + NADPH + H+ (R00114, EC 1.4.1.13). Catalysed by glutamate synthase (NADPH) large chain: Murru_0760; glutamate synthase (NADPH) small chain: Murru_0761.
